One subsystem of AGORA2 Bacillus cereus MSX A12, a genome-scale metabolic model of Bacillus cereus MSX A12, version 2.01: 5 reactions and 4 genes.

1. alpha,beta-Dihydroxyethyl-TPP:formaldehyde glycolaldehydetransferase
   alpha,beta-Dihydroxyethyl-ThDP + formaldehyde <-> glycerone + H+ + Thiamine diphosphate  (cytosol)
   Genes: WP_000366459.1

2. D-Xylulose-5-phosphate:formaldehyde glycolaldehydetransferase
   formaldehyde + D-xylulose 5-phosphate(2-) <-> glycerone + Glyceraldehyde 3-phosphate  (cytosol)
   Genes: WP_000366459.1

3. formaldehyde dehydrogenase, EC 1.1.1, 1.1.1.284
   hydroxymethylglutathione + NAD+ <-> S-formylglutathionate(1-) + H+ + NADH  (cytosol)
   Genes: II7_RS21995

4. S-(hydroxymethyl)glutathione:NADP+ oxidoreductase, EC 1.1.1.284
   S-(hydroxymethyl)glutathione(1-) + NADP+ <-> S-formylglutathionate(1-) + H+ + NADPH  (cytosol)
   Genes: WP_000649061.1 or II7_RS21995

5. 5,10-Methylenetetrahydromethanopterin: NADP+ Oxidoreductase
   5,10-Methylenetetrahydromethanopterin + NADP+ <-> 5,10-Methenyl-5,6,7,8-tetrahydromethanopterin + NADPH  (cytosol)
   Genes: WP_000259550.1

Subsystem: Methane metabolism